# Exopolysaccharide biosynthesis - Chromobacterium sp. Rain0013
KEGG pathway chru00543
Organism: Chromobacterium sp. Rain0013 (Prokaryotes > Bacteria > Betaproteobacteria > Chromobacterium)
Projected from a reference pathway through KEGG orthologs, so not all of it need apply to this organism.
Only part of this genome's gene assignments is listed here.
Class: Metabolism > Glycan biosynthesis and metabolism

Extracellular polysaccharides or exopolysaccharides (EPS) are diverse macromolecules synthesized by microorganisms and secreted into the surrounding environment. Major parts of biofilms for bacterial communities are formed by exopolysaccharides, such as colonic acid, alginate, Psl polysaccharide, poly-N-acetyl-glucosamine and vibrio polysaccharide. Other examples of EPSs include amylovoran and stewartan in plant-pathogenic bacteria, as well as industrially used xanthan.

## Genes
* cysE (DXT74_01555): serine O-acetyltransferase [K00640; EC 2.3.1.30]
* pgaC (DXT74_19255): poly-beta-1,6-N-acetyl-D-glucosamine synthase [K11936; EC 2.4.1.-]
